One subsystem of ecModel_batch (SysBioChalmers/EnzymeConstrained_humanModels), a genome-scale metabolic model of Homo sapiens: 520 reactions and 58 genes (part 2 of 4).

- gamma-tocopherol + H+ + NADPH + O2 -> pmet_HMR_6464 in the cytosol. (arm), encoded by CYP4F11 or CYP4F22 or CYP4F2 or CYP4F8 or CYP4F3.
- 0.0006065 prot_Q9HBI6 [extracellular] + pmet_HMR_6464 [cytosol] -> 13-hydroxy-gamma-tocopherol [cytosol] + H2O [cytosol] + NADP+ [cytosol]. (No1), encoded by CYP4F11.
- 13-hydroxy-gamma-tocopherol + NADPH + O2 -> pmet_HMR_6466 in the cytosol. (arm), encoded by CYP4F11 or CYP4F22 or CYP4F2 or CYP4F8 or CYP4F3.
- 0.0006065 prot_Q9HBI6 [extracellular] + pmet_HMR_6466 [cytosol] -> 13-carboxy-gamma-tocopherol [cytosol] + H+ [cytosol] + H2O [cytosol] + NADP+ [cytosol]. (No1), encoded by CYP4F11.
- 0.00010808 prot_Q6NT55 [extracellular] + pmet_HMR_6466 [cytosol] -> 13-carboxy-gamma-tocopherol [cytosol] + H+ [cytosol] + H2O [cytosol] + NADP+ [cytosol]. (No2), encoded by CYP4F22.
- 0.0006065 prot_P78329 [extracellular] + pmet_HMR_6466 [cytosol] -> 13-carboxy-gamma-tocopherol [cytosol] + H+ [cytosol] + H2O [cytosol] + NADP+ [cytosol]. (No3), encoded by CYP4F2.
- 2.1786e-05 prot_P98187 [extracellular] + pmet_HMR_6466 [cytosol] -> 13-carboxy-gamma-tocopherol [cytosol] + H+ [cytosol] + H2O [cytosol] + NADP+ [cytosol]. (No4), encoded by CYP4F8.
- 9.1075e-06 prot_Q08477 [extracellular] + pmet_HMR_6466 [cytosol] -> 13-carboxy-gamma-tocopherol [cytosol] + H+ [cytosol] + H2O [cytosol] + NADP+ [cytosol]. (No5), encoded by CYP4F3.
- 0.00010808 prot_Q6NT55 [extracellular] + pmet_HMR_6464 [cytosol] -> 13-hydroxy-gamma-tocopherol [cytosol] + H2O [cytosol] + NADP+ [cytosol]. (No2), encoded by CYP4F22.
- 0.0006065 prot_P78329 [extracellular] + pmet_HMR_6464 [cytosol] -> 13-hydroxy-gamma-tocopherol [cytosol] + H2O [cytosol] + NADP+ [cytosol]. (No3), encoded by CYP4F2.
- 2.1786e-05 prot_P98187 [extracellular] + pmet_HMR_6464 [cytosol] -> 13-hydroxy-gamma-tocopherol [cytosol] + H2O [cytosol] + NADP+ [cytosol]. (No4), encoded by CYP4F8.
- 9.1075e-06 prot_Q08477 [extracellular] + pmet_HMR_6464 [cytosol] -> 13-hydroxy-gamma-tocopherol [cytosol] + H2O [cytosol] + NADP+ [cytosol]. (No5), encoded by CYP4F3.
- 13-carboxy-gamma-tocopherol + ATP + CoA + H+ + H2O + NAD+ + O2 -> 11-carboxy-gamma-chromanol + AMP + H2O2 + NADH + PPi + propanoyl-CoA in the mitochondria. HMR_6470, no gene assigned.
- 11-carboxy-gamma-chromanol + ATP + CoA + H+ + H2O + NAD+ + O2 -> pmet_HMR_6471 in the mitochondria. (arm), encoded by ACAA1 or HSD17B10 or HADHA or ACOX3 or ACOT7 or ACOT8 or ACOT2 or ECHS1 or SLC27A1 or HSD17B4 or BAAT or HADHB or HADH or SLC27A2 or SLC27A3 or AASDH or ACOX1 or ACSF2 or SLC27A4 or ACAA2 or ACSF3 or ACOT4 or ACOT1 or AMACR or ENSG00000263163 or ENSG00000276559.
- 1.8769e-05 prot_P09110 [extracellular] + pmet_HMR_6471 [mitochondria] -> 9-carboxy-gamma-chromanol [mitochondria] + acetyl-CoA [mitochondria] + AMP [mitochondria] + H2O2 [mitochondria] + NADH [mitochondria] + PPi [mitochondria]. (No1), encoded by ACAA1.
- 9-carboxy-gamma-chromanol + ATP + CoA + H+ + H2O + NAD+ + O2 -> pmet_HMR_6472 in the mitochondria. (arm), encoded by ACAA1 or HSD17B10 or HADHA or ACOX3 or ACOT7 or ACOT8 or ACOT2 or ECHS1 or SLC27A1 or HSD17B4 or BAAT or HADHB or HADH or SLC27A2 or SLC27A3 or AASDH or ACOX1 or ACSF2 or SLC27A4 or ACAA2 or ACSF3 or ACOT4 or ACOT1 or AMACR or ENSG00000263163 or ENSG00000276559.
- 1.8769e-05 prot_P09110 [extracellular] + pmet_HMR_6472 [mitochondria] -> 7-carboxy-gamma-chromanol [mitochondria] + AMP [mitochondria] + H2O2 [mitochondria] + NADH [mitochondria] + PPi [mitochondria] + propanoyl-CoA [mitochondria]. (No1), encoded by ACAA1.
- 7-carboxy-gamma-chromanol + ATP + CoA + H+ + H2O + NAD+ + O2 -> pmet_HMR_6473 in the mitochondria. (arm), encoded by ACAA1 or HSD17B10 or HADHA or ACOX3 or ACOT7 or ACOT8 or ACOT2 or ECHS1 or SLC27A1 or HSD17B4 or BAAT or HADHB or HADH or SLC27A2 or SLC27A3 or AASDH or ACOX1 or ACSF2 or SLC27A4 or ACAA2 or ACSF3 or ACOT4 or ACOT1 or AMACR or ENSG00000263163 or ENSG00000276559.
- 1.8769e-05 prot_P09110 [extracellular] + pmet_HMR_6473 [mitochondria] -> 5-carboxy-gamma-chromanol [mitochondria] + acetyl-CoA [mitochondria] + AMP [mitochondria] + H2O2 [mitochondria] + NADH [mitochondria] + PPi [mitochondria]. (No1), encoded by ACAA1.
- 1.5288e-07 prot_Q99714 [extracellular] + pmet_HMR_6473 [mitochondria] -> 5-carboxy-gamma-chromanol [mitochondria] + acetyl-CoA [mitochondria] + AMP [mitochondria] + H2O2 [mitochondria] + NADH [mitochondria] + PPi [mitochondria]. (No2), encoded by HSD17B10.
- 2.3837e-06 prot_P40939 [extracellular] + pmet_HMR_6473 [mitochondria] -> 5-carboxy-gamma-chromanol [mitochondria] + acetyl-CoA [mitochondria] + AMP [mitochondria] + H2O2 [mitochondria] + NADH [mitochondria] + PPi [mitochondria]. (No3), encoded by HADHA.
- 12.8601 prot_O15254 [extracellular] + pmet_HMR_6473 [mitochondria] -> 5-carboxy-gamma-chromanol [mitochondria] + acetyl-CoA [mitochondria] + AMP [mitochondria] + H2O2 [mitochondria] + NADH [mitochondria] + PPi [mitochondria]. (No4), encoded by ACOX3.
- 8.4175e-07 prot_O00154 [extracellular] + pmet_HMR_6473 [mitochondria] -> 5-carboxy-gamma-chromanol [mitochondria] + acetyl-CoA [mitochondria] + AMP [mitochondria] + H2O2 [mitochondria] + NADH [mitochondria] + PPi [mitochondria]. (No5), encoded by ACOT7.
- 1.5964e-07 prot_O14734 [extracellular] + pmet_HMR_6473 [mitochondria] -> 5-carboxy-gamma-chromanol [mitochondria] + acetyl-CoA [mitochondria] + AMP [mitochondria] + H2O2 [mitochondria] + NADH [mitochondria] + PPi [mitochondria]. (No6), encoded by ACOT8.
- 8.4175e-07 prot_P49753 [extracellular] + pmet_HMR_6473 [mitochondria] -> 5-carboxy-gamma-chromanol [mitochondria] + acetyl-CoA [mitochondria] + AMP [mitochondria] + H2O2 [mitochondria] + NADH [mitochondria] + PPi [mitochondria]. (No7), encoded by ACOT2.
- 4.9017e-08 prot_P30084 [extracellular] + pmet_HMR_6473 [mitochondria] -> 5-carboxy-gamma-chromanol [mitochondria] + acetyl-CoA [mitochondria] + AMP [mitochondria] + H2O2 [mitochondria] + NADH [mitochondria] + PPi [mitochondria]. (No8), encoded by ECHS1.
- 4.6296e-05 prot_Q6PCB7 [extracellular] + pmet_HMR_6473 [mitochondria] -> 5-carboxy-gamma-chromanol [mitochondria] + acetyl-CoA [mitochondria] + AMP [mitochondria] + H2O2 [mitochondria] + NADH [mitochondria] + PPi [mitochondria]. (No9), encoded by SLC27A1.
- 1.4172e-06 prot_P51659 [extracellular] + pmet_HMR_6473 [mitochondria] -> 5-carboxy-gamma-chromanol [mitochondria] + acetyl-CoA [mitochondria] + AMP [mitochondria] + H2O2 [mitochondria] + NADH [mitochondria] + PPi [mitochondria]. (No10), encoded by HSD17B4.
- 8.4175e-07 prot_Q14032 [extracellular] + pmet_HMR_6473 [mitochondria] -> 5-carboxy-gamma-chromanol [mitochondria] + acetyl-CoA [mitochondria] + AMP [mitochondria] + H2O2 [mitochondria] + NADH [mitochondria] + PPi [mitochondria]. (No11), encoded by BAAT.
- 1.8769e-05 prot_P55084 [extracellular] + pmet_HMR_6473 [mitochondria] -> 5-carboxy-gamma-chromanol [mitochondria] + acetyl-CoA [mitochondria] + AMP [mitochondria] + H2O2 [mitochondria] + NADH [mitochondria] + PPi [mitochondria]. (No12), encoded by HADHB.
- 1.5288e-07 prot_Q16836 [extracellular] + pmet_HMR_6473 [mitochondria] -> 5-carboxy-gamma-chromanol [mitochondria] + acetyl-CoA [mitochondria] + AMP [mitochondria] + H2O2 [mitochondria] + NADH [mitochondria] + PPi [mitochondria]. (No13), encoded by HADH.
- 0.0095785 prot_O14975 [extracellular] + pmet_HMR_6473 [mitochondria] -> 5-carboxy-gamma-chromanol [mitochondria] + acetyl-CoA [mitochondria] + AMP [mitochondria] + H2O2 [mitochondria] + NADH [mitochondria] + PPi [mitochondria]. (No14), encoded by SLC27A2.
- 4.6296e-05 prot_Q5K4L6 [extracellular] + pmet_HMR_6473 [mitochondria] -> 5-carboxy-gamma-chromanol [mitochondria] + acetyl-CoA [mitochondria] + AMP [mitochondria] + H2O2 [mitochondria] + NADH [mitochondria] + PPi [mitochondria]. (No15), encoded by SLC27A3.
- 4.6296e-05 prot_Q4L235 [extracellular] + pmet_HMR_6473 [mitochondria] -> 5-carboxy-gamma-chromanol [mitochondria] + acetyl-CoA [mitochondria] + AMP [mitochondria] + H2O2 [mitochondria] + NADH [mitochondria] + PPi [mitochondria]. (No16), encoded by AASDH.
- 12.8601 prot_Q15067 [extracellular] + pmet_HMR_6473 [mitochondria] -> 5-carboxy-gamma-chromanol [mitochondria] + acetyl-CoA [mitochondria] + AMP [mitochondria] + H2O2 [mitochondria] + NADH [mitochondria] + PPi [mitochondria]. (No17), encoded by ACOX1.
- 4.6296e-05 prot_Q96CM8 [extracellular] + pmet_HMR_6473 [mitochondria] -> 5-carboxy-gamma-chromanol [mitochondria] + acetyl-CoA [mitochondria] + AMP [mitochondria] + H2O2 [mitochondria] + NADH [mitochondria] + PPi [mitochondria]. (No18), encoded by ACSF2.
- 4.6296e-05 prot_Q6P1M0 [extracellular] + pmet_HMR_6473 [mitochondria] -> 5-carboxy-gamma-chromanol [mitochondria] + acetyl-CoA [mitochondria] + AMP [mitochondria] + H2O2 [mitochondria] + NADH [mitochondria] + PPi [mitochondria]. (No19), encoded by SLC27A4.
- 1.8769e-05 prot_P42765 [extracellular] + pmet_HMR_6473 [mitochondria] -> 5-carboxy-gamma-chromanol [mitochondria] + acetyl-CoA [mitochondria] + AMP [mitochondria] + H2O2 [mitochondria] + NADH [mitochondria] + PPi [mitochondria]. (No20), encoded by ACAA2.
- 4.6296e-05 prot_Q4G176 [extracellular] + pmet_HMR_6473 [mitochondria] -> 5-carboxy-gamma-chromanol [mitochondria] + acetyl-CoA [mitochondria] + AMP [mitochondria] + H2O2 [mitochondria] + NADH [mitochondria] + PPi [mitochondria]. (No21), encoded by ACSF3.
- 8.4175e-07 prot_Q8N9L9 [extracellular] + pmet_HMR_6473 [mitochondria] -> 5-carboxy-gamma-chromanol [mitochondria] + acetyl-CoA [mitochondria] + AMP [mitochondria] + H2O2 [mitochondria] + NADH [mitochondria] + PPi [mitochondria]. (No22), encoded by ACOT4.
- 8.4175e-07 prot_Q86TX2 [extracellular] + pmet_HMR_6473 [mitochondria] -> 5-carboxy-gamma-chromanol [mitochondria] + acetyl-CoA [mitochondria] + AMP [mitochondria] + H2O2 [mitochondria] + NADH [mitochondria] + PPi [mitochondria]. (No23), encoded by ACOT1.
- 4.5612e-06 prot_Q9UHK6 [extracellular] + pmet_HMR_6473 [mitochondria] -> 5-carboxy-gamma-chromanol [mitochondria] + acetyl-CoA [mitochondria] + AMP [mitochondria] + H2O2 [mitochondria] + NADH [mitochondria] + PPi [mitochondria]. (No24), encoded by AMACR.
- 1.5288e-07 prot_Q99714 [extracellular] + pmet_HMR_6472 [mitochondria] -> 7-carboxy-gamma-chromanol [mitochondria] + AMP [mitochondria] + H2O2 [mitochondria] + NADH [mitochondria] + PPi [mitochondria] + propanoyl-CoA [mitochondria]. (No2), encoded by HSD17B10.
- 2.3837e-06 prot_P40939 [extracellular] + pmet_HMR_6472 [mitochondria] -> 7-carboxy-gamma-chromanol [mitochondria] + AMP [mitochondria] + H2O2 [mitochondria] + NADH [mitochondria] + PPi [mitochondria] + propanoyl-CoA [mitochondria]. (No3), encoded by HADHA.
- 12.8601 prot_O15254 [extracellular] + pmet_HMR_6472 [mitochondria] -> 7-carboxy-gamma-chromanol [mitochondria] + AMP [mitochondria] + H2O2 [mitochondria] + NADH [mitochondria] + PPi [mitochondria] + propanoyl-CoA [mitochondria]. (No4), encoded by ACOX3.
- 8.4175e-07 prot_O00154 [extracellular] + pmet_HMR_6472 [mitochondria] -> 7-carboxy-gamma-chromanol [mitochondria] + AMP [mitochondria] + H2O2 [mitochondria] + NADH [mitochondria] + PPi [mitochondria] + propanoyl-CoA [mitochondria]. (No5), encoded by ACOT7.
- 1.5964e-07 prot_O14734 [extracellular] + pmet_HMR_6472 [mitochondria] -> 7-carboxy-gamma-chromanol [mitochondria] + AMP [mitochondria] + H2O2 [mitochondria] + NADH [mitochondria] + PPi [mitochondria] + propanoyl-CoA [mitochondria]. (No6), encoded by ACOT8.
- 8.4175e-07 prot_P49753 [extracellular] + pmet_HMR_6472 [mitochondria] -> 7-carboxy-gamma-chromanol [mitochondria] + AMP [mitochondria] + H2O2 [mitochondria] + NADH [mitochondria] + PPi [mitochondria] + propanoyl-CoA [mitochondria]. (No7), encoded by ACOT2.
- 4.9017e-08 prot_P30084 [extracellular] + pmet_HMR_6472 [mitochondria] -> 7-carboxy-gamma-chromanol [mitochondria] + AMP [mitochondria] + H2O2 [mitochondria] + NADH [mitochondria] + PPi [mitochondria] + propanoyl-CoA [mitochondria]. (No8), encoded by ECHS1.
- 4.6296e-05 prot_Q6PCB7 [extracellular] + pmet_HMR_6472 [mitochondria] -> 7-carboxy-gamma-chromanol [mitochondria] + AMP [mitochondria] + H2O2 [mitochondria] + NADH [mitochondria] + PPi [mitochondria] + propanoyl-CoA [mitochondria]. (No9), encoded by SLC27A1.
- 1.4172e-06 prot_P51659 [extracellular] + pmet_HMR_6472 [mitochondria] -> 7-carboxy-gamma-chromanol [mitochondria] + AMP [mitochondria] + H2O2 [mitochondria] + NADH [mitochondria] + PPi [mitochondria] + propanoyl-CoA [mitochondria]. (No10), encoded by HSD17B4.
- 8.4175e-07 prot_Q14032 [extracellular] + pmet_HMR_6472 [mitochondria] -> 7-carboxy-gamma-chromanol [mitochondria] + AMP [mitochondria] + H2O2 [mitochondria] + NADH [mitochondria] + PPi [mitochondria] + propanoyl-CoA [mitochondria]. (No11), encoded by BAAT.
- 1.8769e-05 prot_P55084 [extracellular] + pmet_HMR_6472 [mitochondria] -> 7-carboxy-gamma-chromanol [mitochondria] + AMP [mitochondria] + H2O2 [mitochondria] + NADH [mitochondria] + PPi [mitochondria] + propanoyl-CoA [mitochondria]. (No12), encoded by HADHB.
- 1.5288e-07 prot_Q16836 [extracellular] + pmet_HMR_6472 [mitochondria] -> 7-carboxy-gamma-chromanol [mitochondria] + AMP [mitochondria] + H2O2 [mitochondria] + NADH [mitochondria] + PPi [mitochondria] + propanoyl-CoA [mitochondria]. (No13), encoded by HADH.
- 0.0095785 prot_O14975 [extracellular] + pmet_HMR_6472 [mitochondria] -> 7-carboxy-gamma-chromanol [mitochondria] + AMP [mitochondria] + H2O2 [mitochondria] + NADH [mitochondria] + PPi [mitochondria] + propanoyl-CoA [mitochondria]. (No14), encoded by SLC27A2.
- 4.6296e-05 prot_Q5K4L6 [extracellular] + pmet_HMR_6472 [mitochondria] -> 7-carboxy-gamma-chromanol [mitochondria] + AMP [mitochondria] + H2O2 [mitochondria] + NADH [mitochondria] + PPi [mitochondria] + propanoyl-CoA [mitochondria]. (No15), encoded by SLC27A3.
- 4.6296e-05 prot_Q4L235 [extracellular] + pmet_HMR_6472 [mitochondria] -> 7-carboxy-gamma-chromanol [mitochondria] + AMP [mitochondria] + H2O2 [mitochondria] + NADH [mitochondria] + PPi [mitochondria] + propanoyl-CoA [mitochondria]. (No16), encoded by AASDH.
- 12.8601 prot_Q15067 [extracellular] + pmet_HMR_6472 [mitochondria] -> 7-carboxy-gamma-chromanol [mitochondria] + AMP [mitochondria] + H2O2 [mitochondria] + NADH [mitochondria] + PPi [mitochondria] + propanoyl-CoA [mitochondria]. (No17), encoded by ACOX1.
- 4.6296e-05 prot_Q96CM8 [extracellular] + pmet_HMR_6472 [mitochondria] -> 7-carboxy-gamma-chromanol [mitochondria] + AMP [mitochondria] + H2O2 [mitochondria] + NADH [mitochondria] + PPi [mitochondria] + propanoyl-CoA [mitochondria]. (No18), encoded by ACSF2.
- 4.6296e-05 prot_Q6P1M0 [extracellular] + pmet_HMR_6472 [mitochondria] -> 7-carboxy-gamma-chromanol [mitochondria] + AMP [mitochondria] + H2O2 [mitochondria] + NADH [mitochondria] + PPi [mitochondria] + propanoyl-CoA [mitochondria]. (No19), encoded by SLC27A4.
- 1.8769e-05 prot_P42765 [extracellular] + pmet_HMR_6472 [mitochondria] -> 7-carboxy-gamma-chromanol [mitochondria] + AMP [mitochondria] + H2O2 [mitochondria] + NADH [mitochondria] + PPi [mitochondria] + propanoyl-CoA [mitochondria]. (No20), encoded by ACAA2.
- 4.6296e-05 prot_Q4G176 [extracellular] + pmet_HMR_6472 [mitochondria] -> 7-carboxy-gamma-chromanol [mitochondria] + AMP [mitochondria] + H2O2 [mitochondria] + NADH [mitochondria] + PPi [mitochondria] + propanoyl-CoA [mitochondria]. (No21), encoded by ACSF3.
- 8.4175e-07 prot_Q8N9L9 [extracellular] + pmet_HMR_6472 [mitochondria] -> 7-carboxy-gamma-chromanol [mitochondria] + AMP [mitochondria] + H2O2 [mitochondria] + NADH [mitochondria] + PPi [mitochondria] + propanoyl-CoA [mitochondria]. (No22), encoded by ACOT4.
- 8.4175e-07 prot_Q86TX2 [extracellular] + pmet_HMR_6472 [mitochondria] -> 7-carboxy-gamma-chromanol [mitochondria] + AMP [mitochondria] + H2O2 [mitochondria] + NADH [mitochondria] + PPi [mitochondria] + propanoyl-CoA [mitochondria]. (No23), encoded by ACOT1.
- 4.5612e-06 prot_Q9UHK6 [extracellular] + pmet_HMR_6472 [mitochondria] -> 7-carboxy-gamma-chromanol [mitochondria] + AMP [mitochondria] + H2O2 [mitochondria] + NADH [mitochondria] + PPi [mitochondria] + propanoyl-CoA [mitochondria]. (No24), encoded by AMACR.
- 1.5288e-07 prot_Q99714 [extracellular] + pmet_HMR_6471 [mitochondria] -> 9-carboxy-gamma-chromanol [mitochondria] + acetyl-CoA [mitochondria] + AMP [mitochondria] + H2O2 [mitochondria] + NADH [mitochondria] + PPi [mitochondria]. (No2), encoded by HSD17B10.
- 2.3837e-06 prot_P40939 [extracellular] + pmet_HMR_6471 [mitochondria] -> 9-carboxy-gamma-chromanol [mitochondria] + acetyl-CoA [mitochondria] + AMP [mitochondria] + H2O2 [mitochondria] + NADH [mitochondria] + PPi [mitochondria]. (No3), encoded by HADHA.
- 12.8601 prot_O15254 [extracellular] + pmet_HMR_6471 [mitochondria] -> 9-carboxy-gamma-chromanol [mitochondria] + acetyl-CoA [mitochondria] + AMP [mitochondria] + H2O2 [mitochondria] + NADH [mitochondria] + PPi [mitochondria]. (No4), encoded by ACOX3.
- 8.4175e-07 prot_O00154 [extracellular] + pmet_HMR_6471 [mitochondria] -> 9-carboxy-gamma-chromanol [mitochondria] + acetyl-CoA [mitochondria] + AMP [mitochondria] + H2O2 [mitochondria] + NADH [mitochondria] + PPi [mitochondria]. (No5), encoded by ACOT7.
- 1.5964e-07 prot_O14734 [extracellular] + pmet_HMR_6471 [mitochondria] -> 9-carboxy-gamma-chromanol [mitochondria] + acetyl-CoA [mitochondria] + AMP [mitochondria] + H2O2 [mitochondria] + NADH [mitochondria] + PPi [mitochondria]. (No6), encoded by ACOT8.
- 8.4175e-07 prot_P49753 [extracellular] + pmet_HMR_6471 [mitochondria] -> 9-carboxy-gamma-chromanol [mitochondria] + acetyl-CoA [mitochondria] + AMP [mitochondria] + H2O2 [mitochondria] + NADH [mitochondria] + PPi [mitochondria]. (No7), encoded by ACOT2.
- 4.9017e-08 prot_P30084 [extracellular] + pmet_HMR_6471 [mitochondria] -> 9-carboxy-gamma-chromanol [mitochondria] + acetyl-CoA [mitochondria] + AMP [mitochondria] + H2O2 [mitochondria] + NADH [mitochondria] + PPi [mitochondria]. (No8), encoded by ECHS1.
- 4.6296e-05 prot_Q6PCB7 [extracellular] + pmet_HMR_6471 [mitochondria] -> 9-carboxy-gamma-chromanol [mitochondria] + acetyl-CoA [mitochondria] + AMP [mitochondria] + H2O2 [mitochondria] + NADH [mitochondria] + PPi [mitochondria]. (No9), encoded by SLC27A1.
- 1.4172e-06 prot_P51659 [extracellular] + pmet_HMR_6471 [mitochondria] -> 9-carboxy-gamma-chromanol [mitochondria] + acetyl-CoA [mitochondria] + AMP [mitochondria] + H2O2 [mitochondria] + NADH [mitochondria] + PPi [mitochondria]. (No10), encoded by HSD17B4.
- 8.4175e-07 prot_Q14032 [extracellular] + pmet_HMR_6471 [mitochondria] -> 9-carboxy-gamma-chromanol [mitochondria] + acetyl-CoA [mitochondria] + AMP [mitochondria] + H2O2 [mitochondria] + NADH [mitochondria] + PPi [mitochondria]. (No11), encoded by BAAT.
- 1.8769e-05 prot_P55084 [extracellular] + pmet_HMR_6471 [mitochondria] -> 9-carboxy-gamma-chromanol [mitochondria] + acetyl-CoA [mitochondria] + AMP [mitochondria] + H2O2 [mitochondria] + NADH [mitochondria] + PPi [mitochondria]. (No12), encoded by HADHB.
- 1.5288e-07 prot_Q16836 [extracellular] + pmet_HMR_6471 [mitochondria] -> 9-carboxy-gamma-chromanol [mitochondria] + acetyl-CoA [mitochondria] + AMP [mitochondria] + H2O2 [mitochondria] + NADH [mitochondria] + PPi [mitochondria]. (No13), encoded by HADH.
- 0.0095785 prot_O14975 [extracellular] + pmet_HMR_6471 [mitochondria] -> 9-carboxy-gamma-chromanol [mitochondria] + acetyl-CoA [mitochondria] + AMP [mitochondria] + H2O2 [mitochondria] + NADH [mitochondria] + PPi [mitochondria]. (No14), encoded by SLC27A2.
- 4.6296e-05 prot_Q5K4L6 [extracellular] + pmet_HMR_6471 [mitochondria] -> 9-carboxy-gamma-chromanol [mitochondria] + acetyl-CoA [mitochondria] + AMP [mitochondria] + H2O2 [mitochondria] + NADH [mitochondria] + PPi [mitochondria]. (No15), encoded by SLC27A3.
- 4.6296e-05 prot_Q4L235 [extracellular] + pmet_HMR_6471 [mitochondria] -> 9-carboxy-gamma-chromanol [mitochondria] + acetyl-CoA [mitochondria] + AMP [mitochondria] + H2O2 [mitochondria] + NADH [mitochondria] + PPi [mitochondria]. (No16), encoded by AASDH.
- 12.8601 prot_Q15067 [extracellular] + pmet_HMR_6471 [mitochondria] -> 9-carboxy-gamma-chromanol [mitochondria] + acetyl-CoA [mitochondria] + AMP [mitochondria] + H2O2 [mitochondria] + NADH [mitochondria] + PPi [mitochondria]. (No17), encoded by ACOX1.
- 4.6296e-05 prot_Q96CM8 [extracellular] + pmet_HMR_6471 [mitochondria] -> 9-carboxy-gamma-chromanol [mitochondria] + acetyl-CoA [mitochondria] + AMP [mitochondria] + H2O2 [mitochondria] + NADH [mitochondria] + PPi [mitochondria]. (No18), encoded by ACSF2.
- 4.6296e-05 prot_Q6P1M0 [extracellular] + pmet_HMR_6471 [mitochondria] -> 9-carboxy-gamma-chromanol [mitochondria] + acetyl-CoA [mitochondria] + AMP [mitochondria] + H2O2 [mitochondria] + NADH [mitochondria] + PPi [mitochondria]. (No19), encoded by SLC27A4.
- 1.8769e-05 prot_P42765 [extracellular] + pmet_HMR_6471 [mitochondria] -> 9-carboxy-gamma-chromanol [mitochondria] + acetyl-CoA [mitochondria] + AMP [mitochondria] + H2O2 [mitochondria] + NADH [mitochondria] + PPi [mitochondria]. (No20), encoded by ACAA2.
- 4.6296e-05 prot_Q4G176 [extracellular] + pmet_HMR_6471 [mitochondria] -> 9-carboxy-gamma-chromanol [mitochondria] + acetyl-CoA [mitochondria] + AMP [mitochondria] + H2O2 [mitochondria] + NADH [mitochondria] + PPi [mitochondria]. (No21), encoded by ACSF3.
- 8.4175e-07 prot_Q8N9L9 [extracellular] + pmet_HMR_6471 [mitochondria] -> 9-carboxy-gamma-chromanol [mitochondria] + acetyl-CoA [mitochondria] + AMP [mitochondria] + H2O2 [mitochondria] + NADH [mitochondria] + PPi [mitochondria]. (No22), encoded by ACOT4.
- 8.4175e-07 prot_Q86TX2 [extracellular] + pmet_HMR_6471 [mitochondria] -> 9-carboxy-gamma-chromanol [mitochondria] + acetyl-CoA [mitochondria] + AMP [mitochondria] + H2O2 [mitochondria] + NADH [mitochondria] + PPi [mitochondria]. (No23), encoded by ACOT1.
- 4.5612e-06 prot_Q9UHK6 [extracellular] + pmet_HMR_6471 [mitochondria] -> 9-carboxy-gamma-chromanol [mitochondria] + acetyl-CoA [mitochondria] + AMP [mitochondria] + H2O2 [mitochondria] + NADH [mitochondria] + PPi [mitochondria]. (No24), encoded by AMACR.
- 13-carboxy-alpha-tocopherol + ATP + CoA + H+ + H2O + NAD+ + O2 -> 11-carboxy-alpha-chromanol + AMP + H2O2 + NADH + PPi + propanoyl-CoA in the mitochondria. HMR_6482, no gene assigned.
- 11-carboxy-alpha-chromanol + ATP + CoA + H+ + H2O + NAD+ + O2 -> pmet_HMR_6484 in the mitochondria. (arm), encoded by ACAA1 or HSD17B10 or HADHA or ACOX3 or ACOT7 or ACOT8 or ACOT2 or ECHS1 or SLC27A1 or HSD17B4 or BAAT or HADHB or HADH or SLC27A2 or SLC27A3 or AASDH or ACOX1 or ACSF2 or SLC27A4 or ACAA2 or ACSF3 or ACOT4 or ACOT1 or AMACR or ENSG00000263163 or ENSG00000276559.
- 1.8769e-05 prot_P09110 [extracellular] + pmet_HMR_6484 [mitochondria] -> 9-carboxy-alpha-chromanol [mitochondria] + acetyl-CoA [mitochondria] + AMP [mitochondria] + H2O2 [mitochondria] + NADH [mitochondria] + PPi [mitochondria]. (No1), encoded by ACAA1.
- 9-carboxy-alpha-chromanol + ATP + CoA + H+ + H2O + NAD+ + O2 -> pmet_HMR_6486 in the mitochondria. (arm), encoded by ACAA1 or HSD17B10 or HADHA or ACOX3 or ACOT7 or ACOT8 or ACOT2 or ECHS1 or SLC27A1 or HSD17B4 or BAAT or HADHB or HADH or SLC27A2 or SLC27A3 or AASDH or ACOX1 or ACSF2 or SLC27A4 or ACAA2 or ACSF3 or ACOT4 or ACOT1 or AMACR or ENSG00000263163 or ENSG00000276559.
- 1.8769e-05 prot_P09110 [extracellular] + pmet_HMR_6486 [mitochondria] -> 7-carboxy-alpha-chromanol [mitochondria] + AMP [mitochondria] + H2O2 [mitochondria] + NADH [mitochondria] + PPi [mitochondria] + propanoyl-CoA [mitochondria]. (No1), encoded by ACAA1.
- 7-carboxy-alpha-chromanol + ATP + CoA + H+ + H2O + NAD+ + O2 -> 5-carboxy-alpha-chromanol + acetyl-CoA + AMP + H2O2 + NADH + PPi in the mitochondria. HMR_6488, no gene assigned.
- 5-carboxy-alpha-chromanol + ATP + CoA + H+ + H2O + NAD+ + O2 -> pmet_HMR_6436 in the mitochondria. (arm), encoded by ACAA1 or HSD17B10 or HADHA or ACOX3 or ACOT7 or ACOT8 or ACOT2 or ECHS1 or SLC27A1 or HSD17B4 or BAAT or HADHB or HADH or SLC27A2 or SLC27A3 or AASDH or ACOX1 or ACSF2 or SLC27A4 or ACAA2 or ACSF3 or ACOT4 or ACOT1 or AMACR or ENSG00000263163 or ENSG00000276559.
- 1.8769e-05 prot_P09110 [extracellular] + pmet_HMR_6436 [mitochondria] -> 3-carboxy-alpha-chromanol [mitochondria] + AMP [mitochondria] + H2O2 [mitochondria] + NADH [mitochondria] + PPi [mitochondria] + propanoyl-CoA [mitochondria]. (No1), encoded by ACAA1.
- 1.5288e-07 prot_Q99714 [extracellular] + pmet_HMR_6436 [mitochondria] -> 3-carboxy-alpha-chromanol [mitochondria] + AMP [mitochondria] + H2O2 [mitochondria] + NADH [mitochondria] + PPi [mitochondria] + propanoyl-CoA [mitochondria]. (No2), encoded by HSD17B10.
- 2.3837e-06 prot_P40939 [extracellular] + pmet_HMR_6436 [mitochondria] -> 3-carboxy-alpha-chromanol [mitochondria] + AMP [mitochondria] + H2O2 [mitochondria] + NADH [mitochondria] + PPi [mitochondria] + propanoyl-CoA [mitochondria]. (No3), encoded by HADHA.
- 12.8601 prot_O15254 [extracellular] + pmet_HMR_6436 [mitochondria] -> 3-carboxy-alpha-chromanol [mitochondria] + AMP [mitochondria] + H2O2 [mitochondria] + NADH [mitochondria] + PPi [mitochondria] + propanoyl-CoA [mitochondria]. (No4), encoded by ACOX3.
- 8.4175e-07 prot_O00154 [extracellular] + pmet_HMR_6436 [mitochondria] -> 3-carboxy-alpha-chromanol [mitochondria] + AMP [mitochondria] + H2O2 [mitochondria] + NADH [mitochondria] + PPi [mitochondria] + propanoyl-CoA [mitochondria]. (No5), encoded by ACOT7.
- 1.5964e-07 prot_O14734 [extracellular] + pmet_HMR_6436 [mitochondria] -> 3-carboxy-alpha-chromanol [mitochondria] + AMP [mitochondria] + H2O2 [mitochondria] + NADH [mitochondria] + PPi [mitochondria] + propanoyl-CoA [mitochondria]. (No6), encoded by ACOT8.
- 8.4175e-07 prot_P49753 [extracellular] + pmet_HMR_6436 [mitochondria] -> 3-carboxy-alpha-chromanol [mitochondria] + AMP [mitochondria] + H2O2 [mitochondria] + NADH [mitochondria] + PPi [mitochondria] + propanoyl-CoA [mitochondria]. (No7), encoded by ACOT2.
- 4.9017e-08 prot_P30084 [extracellular] + pmet_HMR_6436 [mitochondria] -> 3-carboxy-alpha-chromanol [mitochondria] + AMP [mitochondria] + H2O2 [mitochondria] + NADH [mitochondria] + PPi [mitochondria] + propanoyl-CoA [mitochondria]. (No8), encoded by ECHS1.
- 4.6296e-05 prot_Q6PCB7 [extracellular] + pmet_HMR_6436 [mitochondria] -> 3-carboxy-alpha-chromanol [mitochondria] + AMP [mitochondria] + H2O2 [mitochondria] + NADH [mitochondria] + PPi [mitochondria] + propanoyl-CoA [mitochondria]. (No9), encoded by SLC27A1.
- 1.4172e-06 prot_P51659 [extracellular] + pmet_HMR_6436 [mitochondria] -> 3-carboxy-alpha-chromanol [mitochondria] + AMP [mitochondria] + H2O2 [mitochondria] + NADH [mitochondria] + PPi [mitochondria] + propanoyl-CoA [mitochondria]. (No10), encoded by HSD17B4.
- 8.4175e-07 prot_Q14032 [extracellular] + pmet_HMR_6436 [mitochondria] -> 3-carboxy-alpha-chromanol [mitochondria] + AMP [mitochondria] + H2O2 [mitochondria] + NADH [mitochondria] + PPi [mitochondria] + propanoyl-CoA [mitochondria]. (No11), encoded by BAAT.
- 1.8769e-05 prot_P55084 [extracellular] + pmet_HMR_6436 [mitochondria] -> 3-carboxy-alpha-chromanol [mitochondria] + AMP [mitochondria] + H2O2 [mitochondria] + NADH [mitochondria] + PPi [mitochondria] + propanoyl-CoA [mitochondria]. (No12), encoded by HADHB.
- 1.5288e-07 prot_Q16836 [extracellular] + pmet_HMR_6436 [mitochondria] -> 3-carboxy-alpha-chromanol [mitochondria] + AMP [mitochondria] + H2O2 [mitochondria] + NADH [mitochondria] + PPi [mitochondria] + propanoyl-CoA [mitochondria]. (No13), encoded by HADH.
- 0.0095785 prot_O14975 [extracellular] + pmet_HMR_6436 [mitochondria] -> 3-carboxy-alpha-chromanol [mitochondria] + AMP [mitochondria] + H2O2 [mitochondria] + NADH [mitochondria] + PPi [mitochondria] + propanoyl-CoA [mitochondria]. (No14), encoded by SLC27A2.
- 4.6296e-05 prot_Q5K4L6 [extracellular] + pmet_HMR_6436 [mitochondria] -> 3-carboxy-alpha-chromanol [mitochondria] + AMP [mitochondria] + H2O2 [mitochondria] + NADH [mitochondria] + PPi [mitochondria] + propanoyl-CoA [mitochondria]. (No15), encoded by SLC27A3.
- 4.6296e-05 prot_Q4L235 [extracellular] + pmet_HMR_6436 [mitochondria] -> 3-carboxy-alpha-chromanol [mitochondria] + AMP [mitochondria] + H2O2 [mitochondria] + NADH [mitochondria] + PPi [mitochondria] + propanoyl-CoA [mitochondria]. (No16), encoded by AASDH.
- 12.8601 prot_Q15067 [extracellular] + pmet_HMR_6436 [mitochondria] -> 3-carboxy-alpha-chromanol [mitochondria] + AMP [mitochondria] + H2O2 [mitochondria] + NADH [mitochondria] + PPi [mitochondria] + propanoyl-CoA [mitochondria]. (No17), encoded by ACOX1.
- 4.6296e-05 prot_Q96CM8 [extracellular] + pmet_HMR_6436 [mitochondria] -> 3-carboxy-alpha-chromanol [mitochondria] + AMP [mitochondria] + H2O2 [mitochondria] + NADH [mitochondria] + PPi [mitochondria] + propanoyl-CoA [mitochondria]. (No18), encoded by ACSF2.
- 4.6296e-05 prot_Q6P1M0 [extracellular] + pmet_HMR_6436 [mitochondria] -> 3-carboxy-alpha-chromanol [mitochondria] + AMP [mitochondria] + H2O2 [mitochondria] + NADH [mitochondria] + PPi [mitochondria] + propanoyl-CoA [mitochondria]. (No19), encoded by SLC27A4.
- 1.8769e-05 prot_P42765 [extracellular] + pmet_HMR_6436 [mitochondria] -> 3-carboxy-alpha-chromanol [mitochondria] + AMP [mitochondria] + H2O2 [mitochondria] + NADH [mitochondria] + PPi [mitochondria] + propanoyl-CoA [mitochondria]. (No20), encoded by ACAA2.
- 4.6296e-05 prot_Q4G176 [extracellular] + pmet_HMR_6436 [mitochondria] -> 3-carboxy-alpha-chromanol [mitochondria] + AMP [mitochondria] + H2O2 [mitochondria] + NADH [mitochondria] + PPi [mitochondria] + propanoyl-CoA [mitochondria]. (No21), encoded by ACSF3.
- 8.4175e-07 prot_Q8N9L9 [extracellular] + pmet_HMR_6436 [mitochondria] -> 3-carboxy-alpha-chromanol [mitochondria] + AMP [mitochondria] + H2O2 [mitochondria] + NADH [mitochondria] + PPi [mitochondria] + propanoyl-CoA [mitochondria]. (No22), encoded by ACOT4.
- 8.4175e-07 prot_Q86TX2 [extracellular] + pmet_HMR_6436 [mitochondria] -> 3-carboxy-alpha-chromanol [mitochondria] + AMP [mitochondria] + H2O2 [mitochondria] + NADH [mitochondria] + PPi [mitochondria] + propanoyl-CoA [mitochondria]. (No23), encoded by ACOT1.
- 4.5612e-06 prot_Q9UHK6 [extracellular] + pmet_HMR_6436 [mitochondria] -> 3-carboxy-alpha-chromanol [mitochondria] + AMP [mitochondria] + H2O2 [mitochondria] + NADH [mitochondria] + PPi [mitochondria] + propanoyl-CoA [mitochondria]. (No24), encoded by AMACR.
- 1.5288e-07 prot_Q99714 [extracellular] + pmet_HMR_6486 [mitochondria] -> 7-carboxy-alpha-chromanol [mitochondria] + AMP [mitochondria] + H2O2 [mitochondria] + NADH [mitochondria] + PPi [mitochondria] + propanoyl-CoA [mitochondria]. (No2), encoded by HSD17B10.

Subsystem: Vitamin E metabolism